ketogenesis in an organism or community that the file does not name
Subsystem of Fischerella-sp-NIES-3754 (paromita98/RECONSTRUCTION-OF-GENOME-SCALE-METABOLIC-MODEL), a genome-scale metabolic model of an organism or community that the file does not name. It holds 4 reactions and 1 gene.

reaction | equation | compartment | EC | gene rule | PMID
(S)-3-hydroxy-3-methylglutaryl-CoA acetoacetate-lyase (acetyl-CoA-forming) | HMG-CoA → Acetyl-CoA + Acetoacetate | cytosol | 4.1.3.4 | - | -
Acetyl-CoA:acetyl-CoA C-acetyltransferase | 2 Acetyl-CoA ⇌ CoA + Acetoacetyl-CoA | cytosol | 2.3.1.16, 2.3.1.9 | NZ_AP017305_1_1967934_1966762 | -
butanoyl-CoA:acetyl-CoA C-butanoyltransferase | Acetyl-CoA + Butyryl-CoA ⇌ CoA + 3-Oxohexanoyl-CoA | cytosol | 2.3.1.9, 2.3.1.16 | - | -
3-hydroxy-3-(4-methylpent-3-en-1-yl)glutaryl-CoA acetate-lyase (7-methyl-3-oxooct-6-enoyl-CoA-forming) | 3-Hydroxy-3-(4-methylpent-3-en-1-yl)glutaryl-CoA ⇌ Acetate + 7-Methyl-3-oxo-6-octenoyl-CoA | cytosol | 4.1.3.4 | - | -